# Cardiolipin Biosynthesis CL(10:0/14:0/23:1(9Z)/23:1(11Z)) (SMP0003461, PW004259)

Organism: Saccharomyces cerevisiae
Category: Metabolite Pathway / Metabolic

## Summary
The biosynthesis of cardiolipin (CL) begins in the endoplasmic reticulum. Glycerone phosphate interacts with an NADPH resulting in the release of NADP and glycerol 3-phosphate. Glycerol 3-phosphate reacts with glycerol-3-phosphate O-acyltransferase resulting in the release of 1-acyl-sn-glycerol 3-phosphate (lysophosphatidic acid or LysoPA). The resulting compound reacts with an acyl-CoA via lysophosphatidate acyltransferase, resulting in the release of a phosphatidic acid (PA or 1,2-diacyl-sn-glycerol 3-phosphate). Phosphatidic acid is transported to the mitochondrial outer membrane. Once in, it gets transported into the mitochondrial inner membrane. The phosphatidic acid reacts with cytidine triphosphate through a phosphatidate cytidyltransferase resulting in the release of a CDP-diacylglycerol (CDP-DG). The resulting compound reacts with a glycerol 3-phosphate through a CDP-diacylglycerol-glycerol-3-phosphate 3-phosphatidyltransferase resulting in the release of cytidine monophosphate and phosphatidylglycerophosphate (PGP). PGP reacts with phosphatidylglycerophosphatase GEP4 resulting in the release of phosphatidylglycerol (PG). PG reacts with a CDP-DG through a cardiolipin synthase resulting in the release of CL and cytidine monophosphate. Cardiolipin remodelling begins with the removal of an acyl chain to form 1-monolysocardiolipin (1-MLCL) via the lipase Cld1p. This is followed by the enzyme Taz1p transferring an acyl chain from a phospholipid (e.g. phosphatidylcholine) to reform cardiolipin.

## Steps
1. Hydrogen Ion + Glycerone phosphate + NADPH => NADP + Glycerol 3-phosphate
2. (2E)-Hexadecenoyl-CoA + Glycerol 3-phosphate => Coenzyme A + 1-palmitoylglycerol 3-phosphate; catalysed by Glycerol-3-phosphate O-acyltransferase (GPT2, SCT1)
3. Palmityl-CoA + 1-palmitoylglycerol 3-phosphate => Coenzyme A + PA(10:0/14:0); catalysed by oleoyl-CoA: lysophosphatidate acyltransferase (LOA1, ALE1, TGL4, SLC1, TGL5)
4. Transport: PA(10:0/14:0) [Mitochondrial Outer Membrane] => PA(10:0/14:0) [Inner Membrane]; transporter: Ups1/Mdm35p heterodimer (UPS1, MDM35)
5. Transport: PA(10:0/14:0) [Endoplasmic Reticulum] => PA(10:0/14:0) [Mitochondrial Outer Membrane]; transporter: ERMES COMPLEX (MMM1, MDM12, MDM10, MDM34)
6. PA(10:0/14:0) + Cytidine triphosphate + Hydrogen Ion => CDP-DG(10:0/14:0) + Pyrophosphate; catalysed by Phosphatidate cytidylyltransferase (CDS1, TAM41); EC 2.7.7.41
7. CDP-DG(10:0/14:0) + Glycerol 3-phosphate => Cytidine monophosphate + PGP(16:0/16:0) + Hydrogen Ion; catalysed by CDP-diacylglycerol--glycerol-3-phosphate 3-phosphatidyltransferase (PGS1); EC 2.7.8.5
8. Water + PGP(16:0/16:0) => PG(16:0/16:0) + Phosphate; catalysed by Phosphatidylglycerophosphatase GEP4, mitochondrial (GEP4); EC 3.1.3.27
9. PG(16:0/16:0) + CDP-DG(23:1(9Z)/23:1(11Z)) => Cytidine monophosphate + CL(10:0/14:0/23:1(9Z)/23:1(11Z)) + Hydrogen Ion; catalysed by Cardiolipin synthase (CMP-forming) (CRD1); EC 2.7.8.41
10. CL(10:0/14:0/23:1(9Z)/23:1(11Z)) => CL(10:0/14:0/23:1(9Z)/23:1(11Z)) (the change is not specified)
11. CL(10:0/14:0/23:1(9Z)/23:1(11Z)) => 1-MLCL(0:0/16:0/16:0/16:0); catalysed by lipase Cldp1 (CENPK1137D_3078)
12. 1-MLCL(0:0/16:0/16:0/16:0) => 2-MLCL(16:0/16:0/16:0/0:0)
13. 2-MLCL(16:0/16:0/16:0/0:0) => 2-MLCL(16:0/16:0/16:0/0:0) (the change is not specified)
14. 2-MLCL(16:0/16:0/16:0/0:0) => CL(10:0/14:0/23:1(9Z)/23:1(11Z)); catalysed by transacylase Taz1p (CENPK1137D_1833)

## Proteins
Glycerol-3-phosphate O-acyltransferase 2 (GPT2, P36148); Glycerol-3-phosphate O-acyltransferase 1 (SCT1, P32784); acyl-CoA:lyso-phospholipid acyltransferase (ALE1, Q08548); Probable 1-acyl-sn-glycerol-3-phosphate acyltransferase (SLC1, P33333); Lipase 4 (TGL4, P36165); Lysophosphatidic acid:oleoyl-CoA acyltransferase 1 (LOA1, Q06508); Lipase 5 (TGL5, Q12043); CDP-diacylglycerol--glycerol-3-phosphate 3-phosphatidyltransferase (PGS1, P25578); Phosphatidate cytidylyltransferase, mitochondrial (TAM41, P53230); Phosphatidylglycerophosphatase GEP4, mitochondrial (GEP4, P38812); Protein UPS1, mitochondrial (UPS1, Q05776); Mitochondrial distribution and morphology protein 34 (MDM34, P53083); Phosphatidate cytidylyltransferase (CDS1, P38221); Mitochondrial distribution and morphology protein 35 (MDM35, O60200); Maintenance of mitochondrial morphology protein 1 (MMM1, P41800); Mitochondrial distribution and morphology protein 10 (MDM10, P18409); Mitochondrial distribution and morphology protein 12 (MDM12, Q92328); Cardiolipin synthase (CMP-forming) (CRD1, Q07560); lipase Cldp1 (CENPK1137D_3078, N1P9W4); transacylase Taz1p (CENPK1137D_1833, N1NWI7)

## Metabolites
(2E)-Hexadecenoyl-CoA; 1-MLCL(0:0/16:0/16:0/16:0); 1-palmitoylglycerol 3-phosphate; 2-MLCL(16:0/16:0/16:0/0:0); CDP-DG(10:0/14:0); CDP-DG(23:1(9Z)/23:1(11Z)); CL(10:0/14:0/23:1(9Z)/23:1(11Z)); Coenzyme A; Cytidine monophosphate; Cytidine triphosphate; Glycerol 3-phosphate; Glycerone phosphate; Hydrogen Ion; NADP; NADPH; PA(10:0/14:0); PG(16:0/16:0); PGP(16:0/16:0); Palmityl-CoA; Phosphate; Pyrophosphate; Water

## References
PMID 8196651, PMID 7961476, PMID 15210723, PMID 7476212, PMID 8789261, PMID 9169874, PMID 11544256, PMID 8196765, PMID 24374639, PMID 7608137, PMID 1332308, PMID 8972579, PMID 8203164